One subsystem of AGORA2 Streptococcus agalactiae FSL C1 487, a genome-scale metabolic model of Streptococcus agalactiae FSL C1 487, version 2.01: 7 reactions and 1 gene.

reaction | equation | compartment | EC | gene rule | PMID
Ferrochelatase, Cytosol | Fe2+ + Protoporphyrin => 2 proton + Protoheme | cytosol | - | - | -
glutamate-1-semialdehyde aminotransferase | L-Glutamate 1-semialdehyde <=> 5-Amino-4-oxopentanoate | cytosol | 5.4.3.8 | - | -
Porphobilinogen Synthase | 2 5-Amino-4-oxopentanoate => 2 Water + proton + Porphobilinogen | cytosol | 4.2.1.24 | - | -
Hydroxymethylbilane Synthase | Water + 4 Porphobilinogen => Hydroxymethylbilane + 4 Ammonium | cytosol | 2.5.1.61, 4.3.1.8 | - | -
Uroporphyrinogen-Iii Synthase | Hydroxymethylbilane => Water + Uroporphyrinogen III | cytosol | 4.2.1.75 | - | -
Uroporphyrinogen Decarboxylase (Uroporphyrinogen Iii) | 4 proton + Uroporphyrinogen III => 4 Carbon dioxide + Coproporphyrinogen III | cytosol | 4.1.1.37 | - | -
Coproporphyrinogen Oxidase (O2 Required) | Coproporphyrinogen III + 2 proton + O2 => 2 Carbon dioxide + 2 Water + Protoporphyrinogen IX | cytosol | 1.3.3.3 | SAG0007_RS113905 | -

Subsystem: Heme synthesis